Vitamin B6 metabolism in Paenibacillus chondroitinus
Subsystem of 59842.0 (lanl/friendlyNets), a genome-scale metabolic model of Paenibacillus chondroitinus. It holds 4 reactions and 7 genes.
The model file names no subsystems; reactions are grouped by the subsystem or pathway that their identifiers have in BiGG, VMH, KEGG or MetaCyc, so a group may be only a fragment of its pathway.

1. NAD-dependent threonine 4-phosphate dehydrogenase, EC 1.1.1.262
   4-(Phosphonooxy)-threonine + NAD <-> 2-Amino-3-oxo-4-phosphonooxybutyrate + NADH + H+  (cytosol)
   Genes: WP_174806827.1

2. O-Phospho-4-hydroxy-L-threonine phospho-lyase (adding water), EC 4.2.3.1
   H2O + 4-(Phosphonooxy)-threonine -> 4-Hydroxy-L-threonine + Phosphate  (cytosol)
   Genes: WP_127453957.1 or WP_127455756.1

3. Pyridoxal 5-phosphate synthase
   L-Glutamine + Glyceraldehyde3-phosphate + D-Ribulose5-phosphate -> Pyridoxal phosphate + 3 H2O + Phosphate + L-Glutamate + H+  (cytosol)
   Genes: WP_127453476.1 or WP_127453478.1

4. O-Phospho-4-hydroxy-L-threonine:2-oxoglutarate aminotransferase, EC 2.6.1.52
   2-Oxoglutarate + 4-(Phosphonooxy)-threonine <-> 2-Oxo-3-hydroxy-4-phosphobutanoate + L-Glutamate  (cytosol)
   Genes: WP_127455368.1 or WP_127457571.1

Genes: WP_174806827.1, WP_127453957.1, WP_127455756.1, WP_127453476.1, WP_127453478.1, WP_127455368.1, WP_127457571.1